# Metabolic pathways - Pseudoxanthomonas japonensis (part 8 of 8)
KEGG pathway pjp01100
Organism: Pseudoxanthomonas japonensis (Prokaryotes > Bacteria > other Gammaproteobacteria > Pseudoxanthomonas)
Projected from a reference pathway through KEGG orthologs, so not all of it need apply to this organism.
Only part of this genome's gene assignments is listed here.

Further reactions:
- 1-Organyl-2-lyso-sn-glycero-3-phosphocholine <=> 1-Radyl-2-acyl-sn-glycero-3-phosphocholine. 1-Radyl-2-acyl-sn-glycero-3-phosphocholine + H2O <=> 1-Organyl-2-lyso-sn-glycero-3-phosphocholine + Carboxylate (R07387, EC 3.1.1.4). Catalysed by phospholipase A1/A2: LAG73_05495.
- 1,2-Diacyl-sn-glycerol <=> Phosphatidate. ATP + 1,2-Diacyl-sn-glycerol <=> ADP + Phosphatidate (R02240, EC 2.7.1.107). Catalysed by diacylglycerol kinase (ATP): LAG73_13170.
- N-Acetyl-D-glucosamine 6-phosphate <=> D-Glucosamine 6-phosphate. N-Acetyl-D-glucosamine 6-phosphate + H2O <=> D-Glucosamine 6-phosphate + Acetate (R02059, EC 3.5.1.25). Catalysed by N-acetylglucosamine-6-phosphate deacetylase: nagA (LAG73_18225), nagA (LAG73_18990).
- 3-(Methylthio)propanoate <=> 1,2-Dihydroxy-5-(methylthio)pent-1-en-3-one. 1,2-Dihydroxy-5-(methylthio)pent-1-en-3-one + Oxygen <=> 3-(Methylthio)propanoate + Formate + CO (R07363, EC 1.13.11.53). Catalysed by 1,2-dihydroxy-3-keto-5-methylthiopentene dioxygenase: LAG73_09430.
- Phytic acid <=> D-myo-Inositol 1,2,4,5,6-pentakisphosphate. Phytic acid + H2O <=> D-myo-Inositol 1,2,4,5,6-pentakisphosphate + Orthophosphate (R03371, EC 3.1.3.8). Catalysed by 3-phytase: LAG73_02550, LAG73_03675.
- Globotriaosylceramide <=> Globoside. H2O + Globoside <=> N-Acetyl-D-galactosamine + Globotriaosylceramide (R05963, EC 3.2.1.52). Catalysed by hexosaminidase: LAG73_00480, LAG73_07905, LAG73_18955.
- GM3 <=> GM2. GM2 + H2O <=> GM3 + N-Acetyl-D-galactosamine (R06004, EC 3.2.1.52). Catalysed by hexosaminidase: LAG73_00480, LAG73_07905, LAG73_18955.
- CDP-diacylglycerol <=> Phosphatidylglycerophosphate. CDP-diacylglycerol + sn-Glycerol 3-phosphate <=> CMP + Phosphatidylglycerophosphate (R01801, EC 2.7.8.5). Catalysed by CDP-diacylglycerol---glycerol-3-phosphate 3-phosphatidyltransferase: pgsA (LAG73_05690).
- Cardiolipin <=> Phosphatidylglycerol. 2 Phosphatidylglycerol <=> Cardiolipin + Glycerol (R07390, EC 2.7.8.-). Catalysed by cardiolipin synthase A/B: cls (LAG73_16950), cls (LAG73_17510).
- Cardiolipin <=> Phosphatidylglycerol. Phosphatidylglycerol + Phosphatidylethanolamine <=> Cardiolipin + Ethanolamine (R11062, EC 2.7.8.-). Catalysed by cardiolipin synthase C: LAG73_10765.
- D-Glucose 6-phosphate <=> D-Glucose. ATP + D-Glucose <=> ADP + D-Glucose 6-phosphate (R00299, EC 2.7.1.2). Catalysed by glucokinase: glk, LAG73_07950, LAG73_18970.
- D-Glucose 6-phosphate <=> D-Fructose 6-phosphate (R00771, EC 5.3.1.9). Catalysed by glucose-6-phosphate isomerase: pgi.
- Lactosylceramide sulfate <=> Gangliotriaosylceramide-II3 sulfate. Gangliotriaosylceramide-II3 sulfate + H2O <=> Lactosylceramide sulfate + N-Acetyl-D-galactosamine (R12963, EC 3.2.1.52). Catalysed by hexosaminidase: LAG73_00480, LAG73_07905, LAG73_18955.
- Glutathione <=> Cys-Gly. Glutathione + H2O <=> Cys-Gly + L-Glutamate (R00494, EC 3.4.19.13). Catalysed by gamma-glutamyltranspeptidase / glutathione hydrolase: ggt (LAG73_03650).
- Cys-Gly <=> Glycine + L-Cysteine. Cys-Gly + H2O <=> L-Cysteine + Glycine (R00899, EC 3.4.11.1). Catalysed by leucyl aminopeptidase: LAG73_00930, LAG73_14010.
- Glutathione <=> (5-L-Glutamyl)-L-amino acid. Glutathione + L-Amino acid <=> Cys-Gly + (5-L-Glutamyl)-L-amino acid (R01262, EC 2.3.2.2). Catalysed by gamma-glutamyltranspeptidase / glutathione hydrolase: ggt.
- Glutathione <=> R-S-Glutathione. RX + Glutathione <=> Halide + R-S-Glutathione (R03522, EC 2.5.1.18). Catalysed by glutathione S-transferase: LAG73_05480, LAG73_05560, LAG73_05775, LAG73_05830, LAG73_07350, LAG73_08540, LAG73_08565, LAG73_10990, LAG73_12400, LAG73_13030, LAG73_13385, LAG73_17600, LAG73_17775.
- R-S-Glutathione <=> R-S-Cysteinylglycine. R-S-Glutathione + H2O <=> R-S-Cysteinylglycine + L-Glutamate (R03916, EC 2.3.2.2). Catalysed by gamma-glutamyltranspeptidase / glutathione hydrolase: ggt.
- R-S-Cysteinylglycine <=> S-Substituted L-cysteine. R-S-Cysteinylglycine + H2O <=> S-Substituted L-cysteine + Glycine (R04951, EC 3.4.11.1). Catalysed by leucyl aminopeptidase: LAG73_00930, LAG73_14010.
- Glutathione disulfide <=> Glutathione. 2 Glutathione + NADP+ <=> Glutathione disulfide + NADPH + H+ (R00115, EC 1.8.1.7). Catalysed by glutathione reductase (NADPH): gorA (LAG73_11760).
- Glutathione disulfide <=> Glutathione. Hydrogen peroxide + 2 Glutathione <=> Glutathione disulfide + 2 H2O (R00274, EC 1.11.1.9). Catalysed by glutathione peroxidase: LAG73_05975, LAG73_06270.
- Glutathione disulfide <=> Glutathione. 2 Glutathione + ROOH <=> Glutathione disulfide + H2O + ROH (R12578, EC 1.11.1.27). Catalysed by glutaredoxin/glutathione-dependent peroxiredoxin: LAG73_06155.
- L-Fucono-1,5-lactone <=> L-Fuconate. L-Fucono-1,5-lactone + H2O <=> L-Fuconate (R10689, EC 3.1.1.120). Catalysed by L-fucono-1,5-lactonase: LAG73_00455.
- Nitroalkane <=> Nitrite. Ethylnitronate + Oxygen + Reduced FMN <=> Acetaldehyde + Nitrite + FMN + H2O (R00025, EC 1.13.12.16). Catalysed by nitronate monooxygenase: LAG73_10455.
- Peptide <=> L-Proline. Peptide + H2O <=> L-Proline + Peptide (R00135, EC 3.4.11.5). Catalysed by proline iminopeptidase: LAG73_01985, pip (LAG73_06520), pip (LAG73_12975), pip (LAG73_16870).
- 4-Hydroxy-2-oxoglutarate <=> Glyoxylate. 4-Hydroxy-2-oxoglutarate <=> Pyruvate + Glyoxylate (R00470, EC 4.1.3.42). Catalysed by 2-dehydro-3-deoxyphosphogluconate aldolase / (4S)-4-hydroxy-2-oxoglutarate aldolase: LAG73_06070.
- L-Asparagine <=> L-Aspartate. L-Asparagine + H2O <=> L-Aspartate + Ammonia (R00485, EC 3.5.1.1). Catalysed by L-asparaginase: LAG73_12865; L-asparaginase / beta-aspartyl-peptidase: LAG73_16560.
- L-Asparagine <=> L-Aspartate. ATP + L-Aspartate + L-Glutamine + H2O <=> AMP + Diphosphate + L-Asparagine + L-Glutamate (R00578, EC 6.3.5.4). Catalysed by asparagine synthase (glutamine-hydrolysing): asnB (LAG73_04110), asnB (LAG73_04645), LAG73_07545, asnB (LAG73_16075).
- ITP <=> IMP. ITP + H2O <=> IMP + Diphosphate (R00720, EC 3.6.1.66). Catalysed by XTP/dITP diphosphohydrolase: rdgB; nucleoside triphosphate diphosphatase: mazG.
- ITP <=> IDP. ATP + IDP <=> ADP + ITP (R00722, EC 2.7.4.6). Catalysed by nucleoside-diphosphate kinase: ndk.
- Ethanol <=> Acetaldehyde. Ethanol + NAD+ <=> Acetaldehyde + NADH + H+ (R00754, EC 1.1.1.1). Catalysed by S-(hydroxymethyl)glutathione dehydrogenase / alcohol dehydrogenase: LAG73_19095; alcohol dehydrogenase, propanol-preferring: adhP.
- D-Ribose <=> D-Ribose 5-phosphate. ATP + D-Ribose <=> ADP + D-Ribose 5-phosphate (R01051, EC 2.7.1.15). Catalysed by ribokinase: LAG73_02285, LAG73_14630.
- ADP-ribose <=> D-Ribose 5-phosphate. ADP-ribose + H2O <=> AMP + D-Ribose 5-phosphate (R01054, EC 3.6.1.13, 3.6.1.-). Catalysed by ADP-ribose diphosphatase: LAG73_12945; ADP compounds hydrolase: nudE (LAG73_13255).
- 2-Oxosuccinamate <=> Oxaloacetate. 2-Oxosuccinamate + H2O <=> Oxaloacetate + Ammonia (R00348, EC 3.5.1.3). Catalysed by omega-amidase: LAG73_05430.
- 5-Methylcytosine <=> Thymine. 5-Methylcytosine + H2O <=> Thymine + Ammonia (R01411, EC 3.5.4.1). Catalysed by cytosine/creatinine deaminase: LAG73_15190.
- 1,4-beta-D-Xylan <=> D-Xylose. D-Xylose + 1,4-beta-D-Xylan <=> 1,4-beta-D-Xylan + H2O (R01433, EC 3.2.1.37). Catalysed by xylan 1,4-beta-xylosidase: LAG73_15820.
- D-Xylose <=> D-Xylonolactone. D-Xylose + NAD+ <=> D-Xylonolactone + NADH + H+ (R01429, EC 1.1.1.175). Catalysed by D-xylose 1-dehydrogenase: LAG73_15650.
- D-Xylose <=> D-Xylulose (R01432, EC 5.3.1.5). Catalysed by xylose isomerase: xylA.
- Cob(I)alamin <=> Cobamide coenzyme. ATP + Cob(I)alamin <=> Triphosphate + Cobamide coenzyme (R01492, EC 2.5.1.17). Catalysed by cob(I)alamin adenosyltransferase: LAG73_13080; cob(I)alamin adenosyltransferase: cobO.
- Deoxycytidine <=> dCMP. dCMP + H2O <=> Deoxycytidine + Orthophosphate (R01664, EC 3.1.3.5). Catalysed by 5'-nucleotidase: LAG73_06380; 5'/3'-nucleotidase: surE.
- Pyridoxal <=> Pyridoxamine. Pyridoxamine + H2O + Oxygen <=> Pyridoxal + Ammonia + Hydrogen peroxide (R01710, EC 1.4.3.5). Catalysed by pyridoxamine 5'-phosphate oxidase: pdxH.
- Pyridoxal <=> Pyridoxine. Pyridoxine + Oxygen <=> Pyridoxal + Hydrogen peroxide (R01711, EC 1.4.3.5). Catalysed by pyridoxamine 5'-phosphate oxidase: pdxH.
- (R)-S-Lactoylglutathione <=> (R)-Lactate. (R)-S-Lactoylglutathione + H2O <=> Glutathione + (R)-Lactate (R01736, EC 3.1.2.6). Catalysed by hydroxyacylglutathione hydrolase: gloB (LAG73_10530).
- 2-Keto-D-gluconic acid <=> D-Gluconic acid. D-Gluconic acid + NADP+ <=> 2-Keto-D-gluconic acid + NADPH + H+ (R01739, EC 1.1.1.215). Catalysed by glyoxylate/hydroxypyruvate/2-ketogluconate reductase: LAG73_05045.
- O-Acetyl-L-homoserine <=> L-Homoserine. Acetyl-CoA + L-Homoserine <=> CoA + O-Acetyl-L-homoserine (R01776, EC 2.3.1.31). Catalysed by homoserine O-acetyltransferase/O-succinyltransferase: LAG73_02555, LAG73_05345.
- O-Acetyl-L-homoserine <=> L-Homocysteine. O-Acetyl-L-homoserine + Thiosulfate + Thioredoxin + H+ <=> L-Homocysteine + Sulfite + Thioredoxin disulfide + Acetate (R02026). Catalysed by cystathionine gamma-synthase: LAG73_02560.
- Arachidonate <=> Phosphatidylcholine. Phosphatidylcholine + H2O <=> 1-Acyl-sn-glycero-3-phosphocholine + Arachidonate (R01317, EC 3.1.1.4). Catalysed by phospholipase A1/A2: LAG73_05495.
- Nicotinamide-beta-riboside <=> Nicotinamide D-ribonucleotide. Nicotinamide D-ribonucleotide + H2O <=> Nicotinamide-beta-riboside + Orthophosphate (R02323, EC 3.1.3.5). Catalysed by 5'-nucleotidase: LAG73_06380; 5'/3'-nucleotidase: surE.
- Nicotinamide D-ribonucleotide <=> NAD+. NAD+ + H2O <=> AMP + Nicotinamide D-ribonucleotide (R00103, EC 3.6.1.22, 3.6.1.9). Catalysed by NAD+ diphosphatase: nudC; nucleoside triphosphate diphosphatase: mazG.
- Nicotinamide D-ribonucleotide <=> NAD+. ATP + Nicotinamide D-ribonucleotide <=> Diphosphate + NAD+ (R00137, EC 2.7.7.18). Catalysed by nicotinate-nucleotide adenylyltransferase: nadD.
- Nicotinamide D-ribonucleotide <=> Nicotinate D-ribonucleotide. Nicotinamide D-ribonucleotide + H2O <=> Nicotinate D-ribonucleotide + Ammonia (R02322, EC 3.5.1.42). Catalysed by nicotinamide-nucleotide amidase: LAG73_04535.
- Deoxyuridine <=> dUMP. ATP + Deoxyuridine <=> ADP + dUMP (R02099, EC 2.7.1.21). Catalysed by thymidine kinase: LAG73_17070.
- Deoxyuridine <=> dUMP. dUMP + H2O <=> Deoxyuridine + Orthophosphate (R02102, EC 3.1.3.5). Catalysed by 5'-nucleotidase: LAG73_06380; 5'/3'-nucleotidase: surE.
- (R)-S-Lactoylglutathione <=> Methylglyoxal. (R)-S-Lactoylglutathione <=> Glutathione + Methylglyoxal (R02530, EC 4.4.1.5). Catalysed by lactoylglutathione lyase: LAG73_01610.
- beta-D-Fructose 6-phosphate <=> alpha-D-Glucose 6-phosphate. alpha-D-Glucose 6-phosphate <=> beta-D-Fructose 6-phosphate (R02740, EC 5.3.1.9). Catalysed by glucose-6-phosphate isomerase: pgi.
- 2-Deoxy-D-ribose 5-phosphate <=> Deoxyribose. 2-Deoxy-D-ribose 5-phosphate + ADP <=> Deoxyribose + ATP (R02750, EC 2.7.1.15). Catalysed by ribokinase: LAG73_02285, LAG73_14630.
- 3-Oxoacyl-[acyl-carrier protein] <=> (3R)-3-Hydroxyacyl-[acyl-carrier protein]. (3R)-3-Hydroxyacyl-[acyl-carrier protein] + NADP+ <=> 3-Oxoacyl-[acyl-carrier protein] + NADPH + H+ (R02767, EC 1.1.1.100). Catalysed by 3-oxoacyl-[acyl-carrier protein] reductase: LAG73_06445, LAG73_08055, fabG, LAG73_11105, LAG73_17960.
- (3R)-3-Hydroxyacyl-[acyl-carrier protein] <=> trans-2,3-Dehydroacyl-[acyl-carrier protein]. (3R)-3-Hydroxyacyl-[acyl-carrier protein] <=> trans-2,3-Dehydroacyl-[acyl-carrier protein] + H2O (R10208, EC 4.2.1.59). Catalysed by 3-hydroxyacyl-[acyl-carrier protein] dehydratase / trans-2-decenoyl-[acyl-carrier protein] isomerase: fabA; 3-hydroxyacyl-[acyl-carrier-protein] dehydratase: fabZ.
- UDP-N-acetylmuramoyl-L-alanyl-gamma-D-glutamyl-L-lysine <=> UDPMurNAc(oyl-L-Ala-D-gamma-Glu-L-Lys-D-Ala-D-Ala). ATP + UDP-N-acetylmuramoyl-L-alanyl-gamma-D-glutamyl-L-lysine + D-Alanyl-D-alanine <=> ADP + Orthophosphate + UDPMurNAc(oyl-L-Ala-D-gamma-Glu-L-Lys-D-Ala-D-Ala) (R04573, EC 6.3.2.10). Catalysed by UDP-N-acetylmuramoyl-tripeptide--D-alanyl-D-alanine ligase: LAG73_13755.
- UDPMurNAc(oyl-L-Ala-D-gamma-Glu-L-Lys-D-Ala-D-Ala) <=> MurAc(oyl-L-Ala-D-gamma-Glu-L-Lys-D-Ala-D-Ala)-diphospho-undecaprenol. UDPMurNAc(oyl-L-Ala-D-gamma-Glu-L-Lys-D-Ala-D-Ala) + di-trans,poly-cis-Undecaprenyl phosphate <=> UMP + MurAc(oyl-L-Ala-D-gamma-Glu-L-Lys-D-Ala-D-Ala)-diphospho-undecaprenol (R05629, EC 2.7.8.13). Catalysed by phospho-N-acetylmuramoyl-pentapeptide-transferase: mraY.
- MurAc(oyl-L-Ala-D-gamma-Glu-L-Lys-D-Ala-D-Ala)-diphospho-undecaprenol <=> Undecaprenyl-diphospho-N-acetylmuramoyl-(N-acetylglucosamine)-L-alanyl-gamma-D-glutamyl-L-lysyl-D-alanyl-D-alanine. MurAc(oyl-L-Ala-D-gamma-Glu-L-Lys-D-Ala-D-Ala)-diphospho-undecaprenol + UDP-N-acetyl-alpha-D-glucosamine <=> Undecaprenyl-diphospho-N-acetylmuramoyl-(N-acetylglucosamine)-L-alanyl-gamma-D-glutamyl-L-lysyl-D-alanyl-D-alanine + UDP (R05662, EC 2.4.1.227). Catalysed by UDP-N-acetylglucosamine--N-acetylmuramyl-(pentapeptide) pyrophosphoryl-undecaprenol N-acetylglucosamine transferase: murG.
- XTP <=> Xanthosine 5'-phosphate. XTP + H2O <=> Xanthosine 5'-phosphate + Diphosphate (R02720, EC 3.6.1.66). Catalysed by XTP/dITP diphosphohydrolase: rdgB.
- Tropine <=> Tropinone. Tropine + NADP+ <=> Tropinone + NADPH + H+ (R02832, EC 1.1.1.206). Catalysed by tropinone reductase I: LAG73_16180.
- Pantetheine <=> Pantetheine 4'-phosphate. ATP + Pantetheine <=> ADP + Pantetheine 4'-phosphate (R02971, EC 2.7.1.33). Catalysed by type III pantothenate kinase: LAG73_14510.
- UDP-N-acetylmuramoyl-L-alanine <=> UDP-N-acetylmuramate. ATP + UDP-N-acetylmuramate + L-Alanine <=> ADP + Orthophosphate + UDP-N-acetylmuramoyl-L-alanine (R03193, EC 6.3.2.8). Catalysed by UDP-N-acetylmuramate--alanine ligase: murC (LAG73_13735).
- O-Acetyl-L-homoserine <=> L-Cystathionine. O-Acetyl-L-homoserine + L-Cysteine <=> L-Cystathionine + Acetate (R03217, EC 2.5.1.48). Catalysed by cystathionine gamma-synthase: LAG73_02560.
- 3-Carboxy-cis,cis-muconate <=> 3,4-Dihydroxybenzoate. 3,4-Dihydroxybenzoate + Oxygen <=> 3-Carboxy-cis,cis-muconate (R01631, EC 1.13.11.3). Catalysed by protocatechuate 3,4-dioxygenase, beta subunit: LAG73_17805.
- 3'-AMP <=> Adenosine. 3'-AMP + H2O <=> Adenosine + Orthophosphate (R01562, EC 3.1.3.6). Catalysed by 5'/3'-nucleotidase: surE.
- 3'-UMP <=> Uridine. 3'-UMP + H2O <=> Uridine + Orthophosphate (R01877, EC 3.1.3.6). Catalysed by 5'/3'-nucleotidase: surE.
- Carbamate <=> Carbamoyl phosphate. ATP + Carbamate <=> ADP + Carbamoyl phosphate (R01395, EC 6.3.5.5). Catalysed by carbamoyl-phosphate synthase large subunit: carB; carbamoyl-phosphate synthase small subunit: carA.
- L-Selenocysteine <=> L-Alanine + Hydrogen selenide. L-Selenocysteine + Reduced acceptor <=> Hydrogen selenide + L-Alanine + Acceptor (R03599, EC 4.4.1.16). Catalysed by cysteine desulfurase / selenocysteine lyase: LAG73_03075.
- Linoleate <=> Phosphatidylcholine. Phosphatidylcholine + H2O <=> 1-Acyl-sn-glycero-3-phosphocholine + Linoleate (R07064, EC 3.1.1.4). Catalysed by phospholipase A1/A2: LAG73_05495.
- Glutaminyl-tRNA <=> L-Glutamine. ATP + L-Glutamine + tRNA(Gln) <=> AMP + Diphosphate + Glutaminyl-tRNA (R03652, EC 6.1.1.18). Catalysed by glutaminyl-tRNA synthetase: LAG73_13035.
- 2-Dehydro-3-deoxy-L-fuconate <=> L-Fuconate. L-Fuconate <=> 2-Dehydro-3-deoxy-L-fuconate + H2O (R03688, EC 4.2.1.68). Catalysed by L-fuconate dehydratase: LAG73_00465.
- Phylloquinone <=> Phylloquinol. Phylloquinone + NADH + H+ <=> Phylloquinol + NAD+ (R03816, EC 1.6.5.2). Catalysed by NAD(P)H dehydrogenase (quinone): LAG73_13230; NAD(P)H dehydrogenase (quinone): wrbA.
- 3'-CMP <=> Cytidine. 3'-CMP + H2O <=> Cytidine + Orthophosphate (R02370, EC 3.1.3.6). Catalysed by 5'/3'-nucleotidase: surE.
- 3-Hydroxyisovaleryl-CoA <=> 3-Methylcrotonyl-CoA. 3-Hydroxyisovaleryl-CoA <=> 3-Methylcrotonyl-CoA + H2O (R04137, EC 4.2.1.17). Catalysed by 3-hydroxyacyl-CoA dehydrogenase / enoyl-CoA hydratase / 3-hydroxybutyryl-CoA epimerase: LAG73_10080.
- Globoside <=> alpha-D-Galactosyl-(1->4)-beta-D-galactosyl-(1->4)-beta-D-glucosyl-(1<->1)-ceramide. alpha-D-Galactosyl-(1->4)-beta-D-galactosyl-(1->4)-beta-D-glucosyl-(1<->1)-ceramide + N-Acetyl-D-galactosamine <=> Globoside + H2O (R04184, EC 3.2.1.52). Catalysed by hexosaminidase: LAG73_00480, LAG73_07905, LAG73_18955.
- (2S,3S)-3-Hydroxy-2-methylbutanoyl-CoA <=> 2-Methylacetoacetyl-CoA. (2S,3S)-3-Hydroxy-2-methylbutanoyl-CoA + NAD+ <=> 2-Methylacetoacetyl-CoA + NADH + H+ (R04203, EC 1.1.1.35). Catalysed by 3-hydroxyacyl-CoA dehydrogenase / enoyl-CoA hydratase / 3-hydroxybutyryl-CoA epimerase: LAG73_10080.
- (2S,3S)-3-Hydroxy-2-methylbutanoyl-CoA <=> 2-Methylbut-2-enoyl-CoA. (2S,3S)-3-Hydroxy-2-methylbutanoyl-CoA <=> 2-Methylbut-2-enoyl-CoA + H2O (R04204, EC 4.2.1.17). Catalysed by 3-hydroxyacyl-CoA dehydrogenase / enoyl-CoA hydratase / 3-hydroxybutyryl-CoA epimerase: LAG73_10080.
- O-1-Alk-1-enyl-2-acyl-sn-glycero-3-phosphoethanolamine <=> 1-Alkenyl-2-acylglycerol. O-1-Alk-1-enyl-2-acyl-sn-glycero-3-phosphoethanolamine + H2O <=> 1-Alkenyl-2-acylglycerol + Ethanolamine phosphate (R07381, EC 3.1.4.3). Catalysed by phospholipase C: LAG73_05640.
- N-Acetyl-D-galactosaminyl-(N-acetylneuraminyl)-D-galactosyl-D-glucosylceramide <=> GM3. N-Acetyl-D-galactosaminyl-(N-acetylneuraminyl)-D-galactosyl-D-glucosylceramide + H2O <=> GM3 + N-Acetyl-D-galactosamine (R04586, EC 3.2.1.52). Catalysed by hexosaminidase: LAG73_00480, LAG73_07905, LAG73_18955.
- Se-Methyl-L-selenocysteine <=> Methaneselenol. Se-Methyl-L-selenocysteine + H2O <=> Pyruvate + Ammonia + Methaneselenol (R09366, EC 4.4.1.1). Catalysed by cystathionine gamma-lyase: LAG73_14205.
- L-Selenocysteine <=> L-Selenocystathionine. O-Phosphorylhomoserine + L-Selenocysteine <=> L-Selenocystathionine + Orthophosphate (R04944, EC 2.5.1.48). Catalysed by cystathionine gamma-synthase: LAG73_02560.
- Selenohomocysteine <=> L-Selenomethionine. Selenohomocysteine + 5-Methyltetrahydropteroyltri-L-glutamate <=> L-Selenomethionine + Tetrahydropteroyltri-L-glutamate (R09365, EC 2.1.1.13, 2.1.1.14). Catalysed by 5-methyltetrahydrofolate--homocysteine methyltransferase: metH, LAG73_06320; 5-methyltetrahydropteroyltriglutamate--homocysteine methyltransferase: metE.
- L-Selenomethionine <=> Methaneselenol. L-Selenomethionine + H2O <=> Methaneselenol + Ammonia + 2-Oxobutanoate (R04770, EC 4.4.1.1). Catalysed by cystathionine gamma-lyase: LAG73_14205.
- L-Selenomethionine <=> Selenomethionyl-tRNA(Met). ATP + L-Selenomethionine + tRNA(Met) <=> AMP + Diphosphate + Selenomethionyl-tRNA(Met) (R04773, EC 6.1.1.10). Catalysed by methionyl-tRNA synthetase: metG (LAG73_04930).
- L-Selenocysteine <=> L-Selenocystathionine. O-Succinyl-L-homoserine + L-Selenocysteine <=> L-Selenocystathionine + Succinate (R04946, EC 2.5.1.48). Catalysed by cystathionine gamma-synthase: LAG73_02560.
- GA2 <=> Lactosylceramide. GA2 + H2O <=> Lactosylceramide + N-Acetyl-D-galactosamine (R03492, EC 3.2.1.52). Catalysed by hexosaminidase: LAG73_00480, LAG73_07905, LAG73_18955.
- Guanosine 3'-phosphate <=> Guanosine. Guanosine 3'-phosphate + H2O <=> Guanosine + Orthophosphate (R02148, EC 3.1.3.6). Catalysed by 5'/3'-nucleotidase: surE.
- trans-3-Chloroallyl aldehyde <=> trans-3-Chloro-2-propene-1-ol. trans-3-Chloro-2-propene-1-ol + NAD+ <=> trans-3-Chloroallyl aldehyde + NADH + H+ (R05233, EC 1.1.1.1). Catalysed by S-(hydroxymethyl)glutathione dehydrogenase / alcohol dehydrogenase: LAG73_19095; alcohol dehydrogenase, propanol-preferring: adhP.
- cis-3-Chloroallyl aldehyde <=> cis-3-Chloro-2-propene-1-ol. cis-3-Chloro-2-propene-1-ol + NAD+ <=> cis-3-Chloroallyl aldehyde + NADH + H+ (R05234, EC 1.1.1.1). Catalysed by S-(hydroxymethyl)glutathione dehydrogenase / alcohol dehydrogenase: LAG73_19095; alcohol dehydrogenase, propanol-preferring: adhP.
- cis-2-Chloro-4-carboxymethylenebut-2-en-1,4-olide <=> 2-Chloromaleylacetate. cis-2-Chloro-4-carboxymethylenebut-2-en-1,4-olide + H2O <=> 2-Chloromaleylacetate (R05511, EC 3.1.1.45). Catalysed by carboxymethylenebutenolidase: LAG73_01270, LAG73_04975.
- 1-(1-Alkenyl)-sn-glycero-3-phosphoethanolamine <=> O-1-Alk-1-enyl-2-acyl-sn-glycero-3-phosphoethanolamine. O-1-Alk-1-enyl-2-acyl-sn-glycero-3-phosphoethanolamine + H2O <=> 1-(1-Alkenyl)-sn-glycero-3-phosphoethanolamine + Carboxylate (R07379, EC 3.1.1.4). Catalysed by phospholipase A1/A2: LAG73_05495.
- 4-Fluoromuconolactone <=> 2-Maleylacetate. 4-Fluoromuconolactone + H2O <=> 2-Maleylacetate + Hydrofluoric acid (R08121, EC 3.1.1.45). Catalysed by carboxymethylenebutenolidase: LAG73_01270, LAG73_04975.
- Linamarin <=> Acetone cyanohydrin. Linamarin + H2O <=> Acetone cyanohydrin + beta-D-Glucose (R10040, EC 3.2.1.21). Catalysed by beta-glucosidase: LAG73_00485, LAG73_06020, LAG73_07270, LAG73_15815, LAG73_18215; beta-glucosidase: LAG73_06085.
- 2-Dehydro-3-deoxy-L-fuconate <=> 2,4-Diketo-3-deoxy-L-fuconate. 2-Dehydro-3-deoxy-L-fuconate + NAD+ <=> 2,4-Diketo-3-deoxy-L-fuconate + NADH + H+ (R10690, EC 1.1.1.434). Catalysed by 2-dehydro-3-deoxy-L-fuconate 4-dehydrogenase: LAG73_00475.
- (S)-2-Aminobutanoate <=> 2-Oxobutanoate. (S)-2-Aminobutanoate + 2-Oxoglutarate <=> 2-Oxobutanoate + L-Glutamate (R10991, EC 2.6.1.42). Catalysed by branched-chain amino acid aminotransferase: LAG73_12880.
- (S)-2-Aminobutanoate <=> gamma-L-Glutamyl-L-2-aminobutyrate. ATP + L-Glutamate + (S)-2-Aminobutanoate <=> ADP + Orthophosphate + gamma-L-Glutamyl-L-2-aminobutyrate (R10993, EC 6.3.2.2). Catalysed by glutamate---cysteine ligase: LAG73_19075.
- gamma-L-Glutamyl-L-2-aminobutyrate <=> Ophthalmate. ATP + gamma-L-Glutamyl-L-2-aminobutyrate + Glycine <=> ADP + Orthophosphate + Ophthalmate (R10994, EC 6.3.2.3). Catalysed by glutathione synthase: gshB.
- H. pylori KDO2-lipid IVA <=> Stearoyl-KDO2-lipid IVA. Octadecanoyl-[acyl-carrier protein] + H. pylori KDO2-lipid IVA <=> Stearoyl-KDO2-lipid IVA + Acyl-carrier protein (R12193, EC 2.3.1.-). Catalysed by Kdo2-lipid IVA lauroyltransferase/acyltransferase: LAG73_14855, LAG73_16045.
- UDP-N-acetylmuramoyl-L-alanine <=> UDP-N-acetyl-alpha-D-muramoyl-L-alanyl-L-glutamate. ATP + UDP-N-acetylmuramoyl-L-alanine + L-Glutamate <=> ADP + Orthophosphate + UDP-N-acetyl-alpha-D-muramoyl-L-alanyl-L-glutamate (R12272, EC 6.3.2.53). Catalysed by UDP-N-acetylmuramoyl-L-alanine---L-glutamate ligase: murD (LAG73_03195).
- UDP-N-acetyl-alpha-D-muramoyl-L-alanyl-L-glutamate <=> UDP-N-acetylmuramoyl-L-alanyl-D-glutamate. ATP + UDP-N-acetyl-alpha-D-muramoyl-L-alanyl-L-glutamate + H2O <=> AMP + Diphosphate + UDP-N-acetylmuramoyl-L-alanyl-D-glutamate (R12271, EC 5.1.1.23). Catalysed by UDP-N-acetyl-alpha-D-muramoyl-L-alanyl-L-glutamate epimerase: LAG73_03190.
- Daidzin <=> Daidzein. Daidzin + H2O <=> Daidzein + beta-D-Glucose (R13051, EC 3.2.1.21). Catalysed by beta-glucosidase: LAG73_00485, LAG73_06020, LAG73_07270, LAG73_15815, LAG73_18215; beta-glucosidase: LAG73_06085.
- beta-L-Fucopyranose <=> L-Fucono-1,5-lactone. beta-L-Fucopyranose + NADP+ <=> L-Fucono-1,5-lactone + NADPH + H+ (R13105, EC 1.1.1.435). Catalysed by L-fucose dehydrogenase: LAG73_00450.
- Acyl-[acyl-carrier protein] + Malonyl-[acyl-carrier protein] <=> 3-Oxoacyl-[acyl-carrier protein] + CO2 + Acyl-carrier protein (R02768, EC 2.3.1.179, 2.3.1.41). Catalysed by 3-oxoacyl-[acyl-carrier-protein] synthase I: fabB, LAG73_08065; 3-oxoacyl-[acyl-carrier-protein] synthase II: LAG73_08050, fabF.

Other genes on the map:
- ccoN (LAG73_00405): cytochrome-c oxidase, cbb3-type subunit I [K00404; EC 7.1.1.9]
- ccoO (LAG73_00400): cytochrome-c oxidase, cbb3-type subunit II [K00405]
- ccoP (LAG73_00390): cytochrome-c oxidase, cbb3-type subunit III [K00406]
- LAG73_00395: cbb3-type cytochrome c oxidase subunit 3 [K00407]
- petA (LAG73_03345): ubiquinol-cytochrome c reductase iron-sulfur subunit [K00411; EC 7.1.1.8]
- LAG73_03350: cytochrome bc complex cytochrome b subunit [K00412]
- LAG73_03355: cytochrome c1 [K00413]
- cydX (LAG73_00420): cytochrome bd-I oxidase subunit CydX [K00424; EC 7.1.1.7]
- LAG73_17040: fatty acid desaturase [K00507; EC 1.14.19.1]
- atpB (LAG73_19655): F-type H+-transporting ATPase subunit a [K02108]
- atpE (LAG73_19660): F-type H+-transporting ATPase subunit c [K02110]
- atpA (LAG73_19675): F0F1 ATP synthase subunit alpha [K02111; EC 7.1.2.2, 7.2.2.1]
- atpD (LAG73_00010): F0F1 ATP synthase subunit beta [K02112; EC 7.1.2.2, 7.2.2.1]
- LAG73_00015: F0F1 ATP synthase subunit epsilon [K02114]
- ctaD (LAG73_18830): cytochrome c oxidase subunit I [K02274; EC 7.1.1.9]
- coxB (LAG73_18825): cytochrome c oxidase subunit II [K02275; EC 7.1.1.9]
- LAG73_18840: cytochrome c oxidase subunit 3 [K02276; EC 7.1.1.9]
- LAG73_13765: penicillin-binding protein 2 [K03587; EC 3.4.16.4]
- mtgA (LAG73_02515): monofunctional biosynthetic peptidoglycan transglycosylase [K03814; EC 2.4.99.28]
- LAG73_16270: NAD(P)/FAD-dependent oxidoreductase [K03885; EC 1.6.5.9]
- mrcB (LAG73_13340): penicillin-binding protein 1B [K05365; EC 2.4.99.28, 3.4.16.4]
- LAG73_01810: penicillin-binding protein 1A [K05366; EC 2.4.99.28, 3.4.16.4]
- pbpC (LAG73_06150): penicillin-binding protein 1C [K05367; EC 2.4.99.28]
- LAG73_15105: D-alanyl-D-alanine carboxypeptidase [K07258; EC 3.4.16.4]
- LAG73_11380: D-alanyl-D-alanine carboxypeptidase family protein [K07260; EC 3.4.17.14]
- LAG73_09960: acyl-CoA desaturase [K22769; EC 1.14.19.-]

Modules complete in this genome:
- Valine/isoleucine biosynthesis, pyruvate => valine / 2-oxobutanoate => isoleucine (M00019)
- Shikimate pathway, phosphoenolpyruvate + erythrose-4P => chorismate (M00022)
- Tryptophan biosynthesis, chorismate => tryptophan (M00023)
- Phenylalanine biosynthesis, chorismate => phenylpyruvate => phenylalanine (M00024)
- Tyrosine biosynthesis, chorismate => HPP => tyrosine (M00025)
- Riboflavin biosynthesis, plants and bacteria, GTP => riboflavin/FMN/FAD (M00125)
- Tetrahydrofolate biosynthesis, GTP => THF (M00126)
- Histidine biosynthesis, PRPP => histidine (M00026)
- Ornithine biosynthesis, glutamate => ornithine (M00028)
- De novo purine biosynthesis, PRPP + glutamine => IMP (M00048)
- Adenine ribonucleotide biosynthesis, IMP => ADP,ATP (M00049)
- Guanine ribonucleotide biosynthesis, IMP => GDP,GTP (M00050)
- Pyrimidine ribonucleotide biosynthesis, UMP => UDP/UTP,CDP/CTP (M00052)
- Cytochrome c oxidase, cbb3-type (M00156)
- Deoxyribonucleotide biosynthesis, ADP/GDP/CDP/UDP => dATP/dGTP/dCTP/dUTP (M00053)
- Methionine salvage pathway (M00034)
- Leucine degradation, leucine => acetoacetate + acetyl-CoA (M00036)
- beta-Oxidation, acyl-CoA synthesis (M00086)
- CMP-KDO biosynthesis, ribulose-5P => CMP-KDO (M00063)
- Cytochrome bd ubiquinol oxidase (M00153)
- Cysteine biosynthesis, homocysteine + serine => cysteine (M00338)
- Tyrosine degradation, tyrosine => homogentisate (M00044)
- Histidine degradation, histidine => N-formiminoglutamate => glutamate (M00045)
- NADH:quinone oxidoreductase, prokaryotes (M00144)
- Succinate dehydrogenase, prokaryotes (M00149)
- Citrate cycle, first carbon oxidation, oxaloacetate => 2-oxoglutarate (M00010)
- Citrate cycle, second carbon oxidation, 2-oxoglutarate => oxaloacetate (M00011)
- Glyoxylate cycle (M00012)
- Glycolysis, core module involving three-carbon compounds (M00002)
- Gluconeogenesis, oxaloacetate => fructose-6P (M00003)
- Pentose phosphate pathway (Pentose phosphate cycle) (M00004)
- PRPP biosynthesis, ribose-5P => PRPP (M00005)
- Pentose phosphate pathway, oxidative phase, glucose-6P => ribulose-5P (M00006)
- Glycolysis (Embden-Meyerhof pathway), glucose => pyruvate (M00001)
- NAD biosynthesis, aspartate => quinolinate => NAD (M00115)
- Glutathione biosynthesis, glutamate => glutathione (M00118)
- Pantothenate biosynthesis, valine/L-aspartate => pantothenate (M00119)
- Pentose phosphate pathway, non-oxidative phase, fructose-6P => ribose-5P (M00007)
- Entner-Doudoroff pathway, glucose-6P => glyceraldehyde-3P + pyruvate (M00008)
- Citrate cycle (TCA cycle, Krebs cycle) (M00009)
- Proline biosynthesis, glutamate => proline (M00015)
- Lysine biosynthesis, succinyl-DAP pathway, aspartate => lysine (M00016)
- Threonine biosynthesis, aspartate => homoserine => threonine (M00018)
- Coenzyme A biosynthesis, pantothenate => CoA (M00120)
- Heme biosynthesis, plants and bacteria, glutamate => heme (M00121)
- Cobalamin biosynthesis, cobyrinate a,c-diamide => cobalamin (M00122)
- Biotin biosynthesis, pimeloyl-ACP/CoA => biotin (M00123)
- Assimilatory sulfate reduction, sulfate => H2S (M00176)
- Cytochrome bc1 complex respiratory unit (M00151)
- Cytochrome c oxidase, prokaryotes (M00155)
- UDP-Glc biosynthesis, Glc => UDP-Glc (M00549)
- Galactonate degradation, De Ley-Doudoroff pathway, galactonate => glycerate-3P (M00552)
- Glycine cleavage system (M00621)
- Isoleucine biosynthesis, threonine => 2-oxobutanoate => isoleucine (M00570)
- Leucine biosynthesis, 2-oxoisovalerate => 2-oxoisocaproate (M00432)
- Fatty acid biosynthesis, initiation (M00082)
- Fatty acid biosynthesis, elongation (M00083)
- CAM (Crassulacean acid metabolism), dark (M00168)
- Pyruvate oxidation, pyruvate => acetyl-CoA (M00307)
- beta-Oxidation (M00087)
- Phosphatidylethanolamine (PE) biosynthesis, PA => PS => PE (M00093)
- Siroheme biosynthesis, glutamyl-tRNA => siroheme (M00846)
- dTDP-L-Rha biosynthesis, Glc-1P => dTDP-L-Rha (M00793)
- Arginine biosynthesis, glutamate => acetylcitrulline => arginine (M00845)
- Lipoic acid biosynthesis, plants and bacteria, octanoyl-ACP => dihydrolipoyl-E2/H (M00881)
- Molybdenum cofactor biosynthesis, GTP => molybdenum cofactor (M00880)
- Pyrimidine deoxyribonucleotide biosynthesis, UDP => dTTP (M00938)
- Proline degradation, proline => glutamate (M00970)
- UDP-GlcNAc biosynthesis, prokaryotes, Fru-6P => UDP-GlcNAc (M00909)
- UDP-MurNAc biosynthesis, Fru-6P => UDP-MurNAc (M00995)
- PreQ1 biosynthesis, GTP => 7-Aminomethyl-7-deazaguanine (M00988)
- UDP-GlcA/GalA biosynthesis, UDP-Glc => UDP-GlcA => UDP-GalA (M00999)
- UDP-MurNAc biosynthesis, anhMurNAc => UDP-MurNAc (M00996)
- Methylcitrate cycle (M00982)
- GDP-Man biosynthesis, Fru-6P => GDP-Man (M01000)
- GDP-6-deoxy-Tal biosynthesis, GDP-Man => GDP-6-deoxy-Tal (M01019)

Related pathways:
- Glycolysis / Gluconeogenesis; Citrate cycle (TCA cycle); Pentose phosphate pathway; Pentose and glucuronate interconversions; Fructose and mannose metabolism; Galactose metabolism; Ascorbate and aldarate metabolism; Fatty acid biosynthesis; Fatty acid degradation; Ubiquinone and other terpenoid-quinone biosynthesis; Oxidative phosphorylation; Arginine biosynthesis; Purine metabolism; Pyrimidine metabolism; Alanine, aspartate and glutamate metabolism; Glycine, serine and threonine metabolism; Monobactam biosynthesis; Cysteine and methionine metabolism; Valine, leucine and isoleucine degradation; Valine, leucine and isoleucine biosynthesis; Lysine biosynthesis; Lysine degradation; Arginine and proline metabolism; Carbapenem biosynthesis; Histidine metabolism; Tyrosine metabolism; Phenylalanine metabolism; Chlorocyclohexane and chlorobenzene degradation; Benzoate degradation; Fluorobenzoate degradation; Tryptophan metabolism; Phenylalanine, tyrosine and tryptophan biosynthesis; Novobiocin biosynthesis; beta-Alanine metabolism; Taurine and hypotaurine metabolism; Selenocompound metabolism; Cyanoamino acid metabolism; D-Amino acid metabolism; Glutathione metabolism; Starch and sucrose metabolism; Other glycan degradation; Amino sugar and nucleotide sugar metabolism; Streptomycin biosynthesis; Polyketide sugar unit biosynthesis; Acarbose and validamycin biosynthesis; Lipopolysaccharide biosynthesis; O-Antigen nucleotide sugar biosynthesis; Exopolysaccharide biosynthesis; Peptidoglycan biosynthesis; Teichoic acid biosynthesis; Glycerolipid metabolism; Inositol phosphate metabolism; Glycerophospholipid metabolism; Ether lipid metabolism; alpha-Linolenic acid metabolism; Sphingolipid metabolism; Pyruvate metabolism; Toluene degradation; Chloroalkane and chloroalkene degradation; Naphthalene degradation; Aminobenzoate degradation; Glyoxylate and dicarboxylate metabolism; Propanoate metabolism; Styrene degradation; Butanoate metabolism; C5-Branched dibasic acid metabolism; One carbon pool by folate; Methane metabolism; Carbon fixation by Calvin cycle; Other carbon fixation pathways; Thiamine metabolism; Riboflavin metabolism; Vitamin B6 metabolism; Nicotinate and nicotinamide metabolism; Pantothenate and CoA biosynthesis; Biotin metabolism; Lipoic acid metabolism; Folate biosynthesis; Porphyrin metabolism; Terpenoid backbone biosynthesis; Pinene, camphor and geraniol degradation; Nitrogen metabolism; Sulfur metabolism; Caprolactam degradation; Degradation of flavonoids; Biosynthesis of various plant secondary metabolites; Biosynthesis of unsaturated fatty acids
